Tropane, piperidine and pyridine alkaloid biosynthesis in Thermotoga neapolitana (strain ATCC 49049 / DSM 4359 / NS-E)
Subsystem of Path2Models BMID000000141116, a genome-scale metabolic model of Thermotoga neapolitana (strain ATCC 49049 / DSM 4359 / NS-E). It holds 2 reactions and 6 genes.
The model assigns no subsystems; reactions are grouped by the KEGG pathway of their KEGG reaction, so a group may be only a fragment of its pathway. Arrows are two-way because the pipeline did not curate directions.

1. L-Phenylalanine:2-oxoglutarate aminotransferase, EC 2.6.1.1, 2.6.1.24, 2.6.1.42, 2.6.1.5, 2.6.1.57, 2.6.1.58, 2.6.1.60, 2.6.1.7, 2.6.1.9
   2-oxoglutarate + L-phenylalanine ⇌ keto-phenylpyruvate + L-glutamate  (intracellular)
   Genes: CTN_1526 or CTN_0885 or CTN_1319 or MetaCyc_GJFG_915_MONOMER or MetaCyc_GJFG_1230_MONOMER or MetaCyc_GJFG_1364_MONOMER
   KEGG R00694

2. L-phenylalanine:pyruvate aminotransferase, EC 2.6.1.58
   pyruvate + L-phenylalanine ⇌ keto-phenylpyruvate + L-alanine zwitterion  (intracellular)
   Genes: CTN_0885 or CTN_1319 or CTN_1526
   KEGG R00692